A KEGG organism pathway
Organism: Bacillus thuringiensis serovar kurstaki HD-1 (Prokaryotes > Bacteria > Bacilli > Bacillus)
The steps and any description are KEGG's general ones. This genome's genes are matched to them by orthology.

Reactions:
Catechol => 2-Hydroxymuconate semialdehyde. Catechol + Oxygen <=> 2-Hydroxymuconate semialdehyde (R00816, EC 1.13.11.2). Catalysed by catechol 2,3-dioxygenase: BTK_18705, BTK_22990.
2-Hydroxymuconate <=> gamma-Oxalocrotonate (R03966, EC 5.3.2.6). Catalysed by 4-oxalocrotonate tautomerase: BTK_28540.
Acetaldehyde => Acetyl-CoA. Acetaldehyde + CoA + NAD+ <=> Acetyl-CoA + NADH + H+ (R00228, EC 1.2.1.10). Catalysed by acetaldehyde dehydrogenase / alcohol dehydrogenase: BTK_23045.
4-Methylcatechol => 2-Hydroxy-5-methyl-cis,cis-muconic semialdehyde. 4-Methylcatechol + Oxygen <=> 2-Hydroxy-5-methyl-cis,cis-muconic semialdehyde (R05295, EC 1.13.11.2). Catalysed by catechol 2,3-dioxygenase: BTK_18705, BTK_22990.
2-Hydroxy-5-methyl-cis,cis-muconate <=> 2-Oxo-5-methyl-cis-muconate (R05389, EC 5.3.2.6). Catalysed by 4-oxalocrotonate tautomerase: BTK_28540.
2-Carboxy-2,5-dihydro-5-oxofuran-2-acetate => 2-Oxo-2,3-dihydrofuran-5-acetate. 2-Carboxy-2,5-dihydro-5-oxofuran-2-acetate <=> 2-Oxo-2,3-dihydrofuran-5-acetate + CO2 (R03470, EC 4.1.1.44). Catalysed by 4-carboxymuconolactone decarboxylase: BTK_10600.
2,3-Dihydroxytoluene => 2-Hydroxy-6-keto-2,4-heptadienoate. 2,3-Dihydroxytoluene + Oxygen <=> 2-Hydroxy-6-keto-2,4-heptadienoate (R04089, EC 1.13.11.2). Catalysed by catechol 2,3-dioxygenase: BTK_18705, BTK_22990.
4-Hydroxyphenylacetate => 3,4-Dihydroxyphenylacetate. 4-Hydroxyphenylacetate + Oxygen + NADH + H+ <=> 3,4-Dihydroxyphenylacetate + NAD+ + H2O (R02698, EC 1.14.14.9). Catalysed by 4-hydroxyphenylacetate 3-monooxygenase: BTK_16895.
3-Vinylcatechol => 2-Hydroxy-6-oxoocta-2,4,7-trienoate. 3-Vinylcatechol + Oxygen <=> 2-Hydroxy-6-oxoocta-2,4,7-trienoate (R05404, EC 1.13.11.2). Catalysed by catechol 2,3-dioxygenase: BTK_18705, BTK_22990.
1-Hydroxymethylnaphthalene => 1-Naphthaldehyde. 1-Hydroxymethylnaphthalene + NAD+ <=> 1-Naphthaldehyde + NADH + H+ (R06917, EC 1.1.1.1). Catalysed by S-(hydroxymethyl)glutathione dehydrogenase / alcohol dehydrogenase: BTK_14165; acetaldehyde dehydrogenase / alcohol dehydrogenase: BTK_23045; alcohol dehydrogenase, propanol-preferring: BTK_12435.
(2-Naphthyl)methanol => 2-Naphthaldehyde. (2-Naphthyl)methanol + NAD+ <=> 2-Naphthaldehyde + NADH + H+ (R06927, EC 1.1.1.1). Catalysed by S-(hydroxymethyl)glutathione dehydrogenase / alcohol dehydrogenase: BTK_14165; acetaldehyde dehydrogenase / alcohol dehydrogenase: BTK_23045; alcohol dehydrogenase, propanol-preferring: BTK_12435.

The pathway described above: Degradation of aromatic compounds - Bacillus thuringiensis serovar kurstaki HD-1
KEGG pathway bthi01220
Class: Pathway map

Microorganisms are known to be capable of degrading diverse chemical substances including man-made chemicals in the environment that are mostly aromatic compounds. This diagram illustrates combination patterns of reaction modules for biodegradation of aromatic compounds, consisting of three main types of ring dihydroxylation modules, followed by meta- or ortho-cleavage modules, together with an optional preprocessing module for converting methyl group to carboxyl group on the aromatic ring.
